# ABC transporters - Staphylococcus aureus subsp. aureus 55/2053
KEGG pathway saua02010
Organism: Staphylococcus aureus subsp. aureus 55/2053 (Prokaryotes > Bacteria > Bacilli > Staphylococcus)
Derived from the reference map by orthology, which does not show that the pathway is active here.
Class: Environmental Information Processing > Membrane transport

## Interactions and regulation (reference wiring, genes placed by orthology)
- Key: -> activation, -| inhibition, => induced expression, =| repressed expression, --- binding, -+- dissociation, ..> indirect effect, -/- lost interaction, ... state change.
- Orthophosphate is linked to the complex of SAAG_01995 [pstB] + SAAG_01996 [pstA] + SAAG_01997 [pstC] + SAAG_01998 [pstS] (relation type not given)
- Orthophosphoric monoester is linked to the complex of SAAG_00625 [phnC] + SAAG_00623 [phnE]/SAAG_00624 [phnE] + SAAG_00626 [phnD] (relation type not given)
- Teichoic acid is linked to the complex of SAAG_01060 [tagH]/SAAG_02390 [tagH] + SAAG_01061 [tagG]/SAAG_02389 [tagG] (relation type not given)
- Hemine is linked to the complex of SAAG_00185 [hrtA] + SAAG_00186 [hrtB] (relation type not given)
- Spermidine/Putrescine is linked to the complex of SAAG_02208 [potA] + SAAG_02209 [potB] + SAAG_02210 [potC] + SAAG_02211 [potD] (relation type not given)
- Molybdate is linked to the complex of SAAG_00104 [modC] + SAAG_00105 [modB] + SAAG_00106 [modA] (relation type not given)
- L-Cystine is linked to the complex of SAAG_00239 [tcyC] + SAAG_00240 [tcyB] + SAAG_00241 [tcyA] (relation type not given)
- Bacitracin is linked to the complex of SAAG_00524 [bceA] + SAAG_00525 [bceB] (relation type not given)
- L-Arginine/L-Lysine/L-Histidine is linked to the complex of SAAG_01759 [artQ] + SAAG_01758 [artR] (relation type not given)
- Maltose/Maltodextrin is linked to SAAG_00686 [msmX] (relation type not given)
- Betaine/Choline/L-Proline is linked to the complex of SAAG_00275 [opuA]/SAAG_01145 [opuA] + SAAG_00272 [opuBD]/SAAG_00274 [opuBD] + SAAG_00273 [opuC]/SAAG_01146 [opuC] (relation type not given)
- Galactose oligosaccharide/Cyclomaltodextrin/Maltodextrin is linked to the complex of SAAG_00686 [msmX] + SAAG_00689 [ganQ] + SAAG_00688 [ganP] + SAAG_00687 [cycB] (relation type not given)
- Bacitracin is linked to the complex of SAAG_00444 [braD] + SAAG_00443 [braE] (relation type not given)
- Colistin sulfate/Polymyxin B is linked to the complex of SAAG_01083 [vraF] + SAAG_01084 [vraG] (relation type not given)
- Melibiose/Raffinose/Isomaltotriose is linked to SAAG_00686 [msmX] (relation type not given)
- Mannitol/D-Sorbitol is linked to SAAG_00686 [msmX] (relation type not given)
- D-Methionine is linked to the complex of SAAG_00916 [metN]/SAAG_01236 [metN] + SAAG_00917 [metI]/SAAG_01237 [metI] + SAAG_00918 [metQ]/SAAG_01238 [metQ] (relation type not given)
- Sucrose/Maltose/alpha,alpha-Trehalose is linked to SAAG_00686 [msmX] (relation type not given)
- Oligopeptide is linked to the complex of SAAG_01343 [oppF] + SAAG_01342 [oppD] + SAAG_01341 [oppC] + SAAG_01340 [oppB] + SAAG_01344 [oppA] (relation type not given)
- Nickel(2+) is linked to the complex of SAAG_00289 [nikE] + SAAG_00290 [nikD] + SAAG_00291 [nikC] + SAAG_00292 [nikB] + SAAG_00293 [nikA] (relation type not given)
- Cellobiose is linked to SAAG_00686 [msmX] (relation type not given)
- alpha-1,5-L-Arabinobiose/alpha-1,5-L-Arabinotriose/alpha-1,5-L-Arabinotetraose is linked to SAAG_00686 [msmX] (relation type not given)
- Chitobiose is linked to SAAG_00686 [msmX] (relation type not given)
- Fe(III)dicitrate is linked to the complex of SAAG_00012 [fecB] + SAAG_00011 [fecC] + SAAG_00010 [fecD] (relation type not given)
- Manganese is linked to the complex of SAAG_01056 [mntA] + SAAG_01055 [mntB] + SAAG_01054 [mntC] (relation type not given)
- D-Glucose/D-Mannose is linked to SAAG_00686 [msmX] (relation type not given)
- Zinc cation is linked to the complex of SAAG_01470 [znuC] + SAAG_01469 [znuB] + SAAG_00233 [znuA] (relation type not given)
- Biotin is linked to SAAG_00109 [bioY] (relation type not given)
- Biotin is linked to the complex of SAAG_00049 [ecfT]/SAAG_00507 [ecfT]/SAAG_02186 [ecfT] + SAAG_00051 [ecfA1] + SAAG_00109 [bioY] + SAAG_00050 [ecfA2] (relation type not given)

## Genes
- SAAG_00106: molybdenum ABC transporter [K02020]
- SAAG_00105: molybdate ABC transporter [K02018]
- SAAG_00104: ABC transporter [K02017; EC 7.3.2.5]
- SAAG_02211: extracellular solute-binding protein, family 1 [K11069]
- SAAG_02210: inner membrane transporter [K11070]
- SAAG_02209: inner membrane transporter [K11071]
- SAAG_02208: spermidine/putrescine import ATP-binding protein potA [K11072; EC 7.6.2.11]
- SAAG_00273: ABC-type glycine betaine transporter [K05845]
- SAAG_01146: ABC-type glycine betaine transporter [K05845]
- SAAG_00272: inner membrane transporter [K05846]
- SAAG_00274: inner membrane transporter [K05846]
- SAAG_00275: glycine betaine/carnitine/choline ABC transporter [K05847; EC 7.6.2.9]
- SAAG_01145: ABC transporter [K05847; EC 7.6.2.9]
- SAAG_00686: ABC transporter [K10112; EC 7.5.2.-]
- SAAG_00687: extracellular solute-binding protein, family 1 [K15770]
- SAAG_00688: inner membrane transporter [K15771]
- SAAG_00689: inner membrane transporter [K15772]
- SAAG_00752: D-ribose pyranase [K06726; EC 5.4.99.62]
- SAAG_01998: phosphate-binding protein pstS [K02040]
- SAAG_01997: phosphate ABC transporter [K02037]
- SAAG_01996: ABC transporter permease [K02038]
- SAAG_01995: phosphate import ATP-binding protein pstB [K02036; EC 7.3.2.1]
- SAAG_00626: phosphonate ABC transporter [K02044]
- SAAG_00623: phosphonate ABC transporter [K02042]
- SAAG_00624: phosphonate ABC transporter [K02042]
- SAAG_00625: phosphonates import ATP-binding protein phnC [K02041; EC 7.3.2.2]
- SAAG_00241: extracellular solute-binding protein, family 3 [K02424]
- SAAG_00240: ABC transporter [K10009]
- SAAG_00239: ABC transporter [K10010; EC 7.4.2.1]
- SAAG_01759: polar amino acid ABC transporter [K17077, K23059]
- SAAG_01758: ABC transporter [K23060; EC 7.4.2.1]
- SAAG_00918: NLPA lipoprotein [K02073]
- SAAG_01238: NLPA lipoprotein [K02073]
- SAAG_00917: inner membrane transporter [K02072]
- SAAG_01237: inner membrane transporter [K02072]
- SAAG_00916: methionine import ATP-binding protein metN 1 [K02071]
- SAAG_01236: methionine import ATP-binding protein metN 2 [K02071]
- SAAG_01344: 4-phytase [K15580]
- SAAG_01340: inner membrane transporter [K15581]
- SAAG_01341: inner membrane transporter [K15582]
- SAAG_01342: oligopeptide/dipeptide ABC transporter [K15583]
- SAAG_01343: ABC transporter [K10823]
- SAAG_00293: nickel ABC transporter [K15584]
- SAAG_00292: inner membrane transporter [K15585]
- SAAG_00291: inner membrane transporter [K15586]
- SAAG_00290: ABC transporter [K15587; EC 7.2.2.11]
- SAAG_00289: ABC transporter [K10824; EC 7.2.2.11]
- SAAG_00012: ferrichrome ABC transporter lipoprotein [K23181]
- SAAG_00010: transport system permease [K23182]
- SAAG_00011: transport system permease [K23183]
- SAAG_01054: ABC transporter [K19975]
- SAAG_01055: ABC-3 protein [K19976]
- SAAG_01056: ABC transporter [K19973; EC 7.2.2.5]
- SAAG_00233: Zn-binding lipoprotein adcA-protein [K09815]
- SAAG_01469: ABC-3 protein [K09816]
- SAAG_01470: ABC transporter MreA [K09817; EC 7.2.2.20]
- SAAG_00109: BioY protein [K03523]
- SAAG_00049: cobalt transporter [K16785]
- SAAG_00507: cobalt transporter [K16785]
- SAAG_02186: cobalt transporter [K16785]
- SAAG_00051: cobalt import ATP-binding protein [K16786; EC 7.-.-.-]
- SAAG_00050: cobalt import ATP-binding protein [K16787; EC 7.-.-.-]
- SAAG_01061: teichoic acid ABC transporter permease [K09692]
- SAAG_02389: teichoic acid transport system permease [K09692]
- SAAG_01060: teichoic acids export ATP-binding protein tagH [K09693; EC 7.5.2.4]
- SAAG_02390: ABC-type polysaccharide/polyol phosphate transport system ATPase component-protein [K09693; EC 7.5.2.4]
- SAAG_00186: hemin transport system permease hrtB [K09813]
- SAAG_00185: hemin import ATP-binding protein hrtA [K09814; EC 7.6.2.-]
- SAAG_00525: ABC transporter [K11632]
- SAAG_00524: ABC transporter [K11631]
- SAAG_00443: ABC transporter [K19084]
- SAAG_00444: ABC transporter [K19083]
- SAAG_01084: ABC-type transport system permease [K19080]
- SAAG_01083: ABC transporter [K19079]
- SAAG_00256: ABC transporter ATP-binding protein [K14698; EC 7.-.-.-]
- SAAG_00255: ABC transporter [K14699; EC 7.-.-.-]
- SAAG_01066: ABC transporter [K18104; EC 7.6.2.2]
- SAAG_01108: ABC transporter [K16012]
- SAAG_01107: GraA protein [K16013]
